Phenylalanine, tyrosine and tryptophan biosynthesis in Bifidobacterium reuteri
Subsystem of 983706.0 (lanl/friendlyNets), a genome-scale metabolic model of Bifidobacterium reuteri. It holds 18 reactions and 15 genes.
The model file names no subsystems; reactions are grouped by the subsystem or pathway that their identifiers have in BiGG, VMH, KEGG or MetaCyc, so a group may be only a fragment of its pathway.

1. L-arogenate:NADP+ oxidoreductase (rxn00526_c0), EC 1.3.1.78, 1.3.1.79
   Pretyrosine + NADP => L-Tyrosine + NADPH + CO2  (cytosol)
   Genes: WP_150336076.1

2. ATP:shikimate 3-phosphotransferase (rxn01739_c0), EC 2.7.1.71
   Shikimate + ATP => 3-phosphoshikimate + ADP + H+  (cytosol)
   Genes: WP_044088365.1

3. Phosphoenolpyruvate:3-phosphoshikimate 5-O-(1-carboxyvinyl)-transferase (rxn02476_c0), EC 2.5.1.19
   Phosphoenolpyruvate + 3-phosphoshikimate <=> Phosphate + 5-O--1-Carboxyvinyl-3-phosphoshikimate  (cytosol)
   Genes: WP_150335191.1

4. 5-O-(1-Carboxyvinyl)-3-phosphoshikimate phosphate-lyase (chorismate-forming) (rxn01255_c0), EC 4.2.3.5
   5-O--1-Carboxyvinyl-3-phosphoshikimate => Phosphate + Chorismate  (cytosol)
   Genes: WP_150335480.1

5. Chorismate pyruvate-lyase (amino-accepting) (rxn00727_c0), EC 4.1.3.27
   L-Glutamine + Chorismate => Anthranilate + Pyruvate + L-Glutamate + H+  (cytosol)
   Genes: WP_150335235.1 and WP_140489904.1

6. N-(5-Phospho-D-ribosyl)anthranilate:pyrophosphate phosphoribosyl-transferase (rxn00791_c0), EC 2.4.2.18
   Anthranilate + PRPP => N-5-phosphoribosyl-anthranilate + PPi + H+  (cytosol)
   Genes: WP_044088865.1

7. Chorismate pyruvatemutase (rxn01256_c0), EC 5.4.99.5
   Chorismate => Prephenate  (cytosol)
   Genes: WP_140463269.1 or WP_150336075.1

8. Prephenate:NAD+ oxidoreductase(decarboxylating) (rxn01268_c0), EC 1.3.1.12
   Prephenate + NAD => p-hydroxyphenylpyruvate + NADH + CO2  (cytosol)
   Genes: WP_150335191.1

9. prephenate hydro-lyase (decarboxylating; phenylpyruvate-forming) (rxn01000_c0), EC 4.2.1.51, 4.2.1.91
   H+ + Prephenate => Phenylpyruvate + H2O + CO2  (cytosol)
   Genes: WP_140463269.1 or WP_150336075.1

10. chorismate pyruvate-lyase (amino-accepting; anthranilate-forming) (rxn00726_c0), EC 4.1.3.27
   NH3 + Chorismate => H2O + Pyruvate + H+ + Anthranilate  (cytosol)
   Genes: WP_150335235.1 and WP_140489904.1

11. Shikimate:NADP+ 3-oxidoreductase (rxn01740_c0), EC 1.1.1.25, 1.1.1.282
   NADP + Shikimate <=> 3-Dehydroshikimate + NADPH + H+  (cytosol)
   Genes: WP_150335260.1

12. Phosphoenolpyruvate:D-erythrose-4-phosphate C-(1-carboxyvinyl)transferase (phosphate hydrolysing, 2-carboxy-2-oxoethyl-forming) (rxn01332_c0), EC 2.5.1.54, 4.1.2.15
   H2O + Phosphoenolpyruvate + D-Erythrose4-phosphate => Phosphate + DAHP  (cytosol)
   Genes: WP_150335031.1 or WP_044089156.1

13. 2-Dehydro-3-deoxy-D-arabino-heptonate 7-phosphate phosphate-lyase (cyclyzing) (rxn02212_c0), EC 4.2.3.4
   DAHP => 5-Dehydroquinate + Phosphate  (cytosol)
   Genes: WP_044088365.1

14. 3-Dehydroquinate hydro-lyase (rxn02213_c0), EC 4.2.1.10
   5-Dehydroquinate => H2O + 3-Dehydroshikimate  (cytosol)
   Genes: WP_044088364.1

15. 1-(2-Carboxyphenylamino)-1-deoxy-D-ribulose-5-phosphate carboxy-lyase(cyclizing) (rxn02507_c0), EC 4.1.1.48
   1-(2-carboxyphenylamino)-1-deoxyribulose 5-phosphate + H+ => H2O + CO2 + Indoleglycerol phosphate  (cytosol)
   Genes: WP_044090239.1

16. (1S,2R)-1-C-(indol-3-yl)glycerol 3-phosphate D-glyceraldehyde-3-phosphate-lyase (rxn01682_c0), EC 4.1.2.8, 4.2.1.20
   Indoleglycerol phosphate <=> Glyceraldehyde3-phosphate + indol  (cytosol)
   Genes: WP_044090239.1 and WP_044090240.1

17. L-serine hydro-lyase (adding indole; L-tryptophan-forming) (rxn00474_c0), EC 4.2.1.122, 4.2.1.20
   L-Serine + indol => L-Tryptophan + H2O  (cytosol)
   Genes: WP_044090239.1 and WP_044090240.1

18. L-arogenate:NAD+ oxidoreductase (rxn00525_c0), EC 1.3.1.43, 1.3.1.79
   NAD + Pretyrosine => NADH + CO2 + L-Tyrosine  (cytosol)
   Genes: WP_150336076.1